beta-Lactam resistance - Geobacillus sp. Y4.1MC1
KEGG pathway gmc01501
Organism: Geobacillus sp. Y4.1MC1 (Prokaryotes > Bacteria > Bacilli > Geobacillus)
Genes are placed on KEGG's reference pathway by orthology. The organism may not use every step.
Only part of this genome's gene assignments is listed here.
Class: Human Diseases > Drug resistance: antimicrobial

The beta-lactam antibiotics are the most widely used group of antibiotics, which exert their effect by interfering with the structural crosslinking of peptidoglycans in bacterial cell walls. Over the past decades, a rapid increase in the number of beta-lactam-resistant clinical isolates is observed. Bacterial resistance to beta-lactam antibiotics can be achieved by any of the following strategies: producing inactivating enzymes called beta-lactamases, altering the beta-lactam targets of penicillin-binding proteins (PBPs), reducing transport of beta-lactams into the periplasmic space via changes in porins, and using the mechanisms for exclusion of beta-lactams by way of efflux pumps. Resistance may result from intrinsic properties of organisms, through gene mutations, and through plasmid- and transposon-specified genes.

Interactions and regulation (reference wiring, genes placed by orthology):
- Key: -> activation, -| inhibition, => induced expression, =| repressed expression, --- binding, -+- dissociation, ..> indirect effect, -/- lost interaction, ... state change.
- beta-Lactam antibiotics -| GY4MC1_1393 [mrcA]; GY4MC1_3520 [abcA]
- beta-Lactam antibiotics -> GY4MC1_3038 [oppA] group (GY4MC1_3038 [oppA], GY4MC1_2198 [oppB], GY4MC1_3035 [oppD], GY4MC1_3034 [oppF]) (indirect effect)
- GY4MC1_3038 [oppA] group -> GY4MC1_2393 [nagZ] (indirect effect)

Genes:
- GY4MC1_2393: glycoside hydrolase family 3 domain protein [K01207; EC 3.2.1.52]
- GY4MC1_1393: penicillin-binding protein, 1A family [K05366; EC 2.4.99.28, 3.4.16.4]
- GY4MC1_3034: oligopeptide/dipeptide ABC transporter, ATPase subunit [K10823]
- GY4MC1_3038: extracellular solute-binding protein family 5 [K15580]
- GY4MC1_2198: binding-protein-dependent transport systems inner membrane component [K15581]
- GY4MC1_3035: oligopeptide/dipeptide ABC transporter, ATPase subunit [K15583]
- GY4MC1_3520: ABC transporter related protein [K18104; EC 7.6.2.2]
